Nitrogen metabolism in Salmonella enterica subsp enterica serovar Enteritidis str SE10
Subsystem of AGORA2 Salmonella enterica subsp enterica serovar Enteritidis str SE10, a genome-scale metabolic model of Salmonella enterica subsp enterica serovar Enteritidis str SE10, version 2.01. It holds 4 reactions and 4 genes.

reaction | equation | compartment | EC | gene rule | PMID
NADH:hydroxylamine oxidoreductase | H2O + NAD+ + Ammonium ⇌ 2 H+ + Hydroxylamine + NADH | cytosol | - | WP_000458786.1 or SEE10_RS46705 | -
nitric oxide dioxygenase | NADH + 2 Nitric oxide + 2 O2 → H+ + NAD+ + 2 Nitrate | cytosol | 1.14.12.17 | 696865.3.3199_88.peg | -
nitric oxide dioxygenase | NADPH + 2 Nitric oxide + 2 O2 → H+ + NADP+ + 2 Nitrate | cytosol | 1.14.12.17 | 696865.3.3199_88.peg | -
Ureidoglycolate hydrolase | H2O + 2 H+ + (-)-Ureidoglycolate → CO2 + glyoxylate + 2 Ammonium | cytosol | 3.5.3.19 | SEE10_RS39235 | -

Genes: WP_000458786.1, SEE10_RS46705, 696865.3.3199_88.peg, SEE10_RS39235